Organism: Rattus norvegicus
Category: Metabolic

Reactions
1. NADH + Dihydroxyacetone phosphate + Hydrogen Ion => NAD + Glycerol 3-phosphate; catalyst: Glycerol-3-phosphate dehydrogenase [NAD(+)], cytoplasmic (Gpd1l)
2. Anteisopentacosanoyl-CoA + Glycerol 3-phosphate => Coenzyme A + LPA(a-25:0/0:0); catalyst: Glycerol-3-phosphate acyltransferase 2, mitochondrial (Gpat2)
3. Transport: LPA(a-25:0/0:0) [Mitochondrial Outer Membrane] => LPA(a-25:0/0:0) [Endoplasmic Reticulum Membrane]
4. LPA(a-25:0/0:0) + Lauroyl-CoA => Coenzyme A + PA(a-25:0/12:0); catalyst: 1-acylglycerol-3-phosphate O-acyltransferase 1
5. Water + PA(a-25:0/12:0) => Phosphate + DG(a-25:0/12:0/0:0); catalyst: Lipin 2
6. Isoheptadecanoyl-CoA + DG(a-25:0/12:0/0:0) => Coenzyme A + TG(a-25:0/12:0/i-17:0); catalyst: Diacylglycerol O-acyltransferase (Dgat1)

Linked pathways
Glycolysis via Dihydroxyacetone phosphate

Proteins
Glycerol-3-phosphate dehydrogenase [NAD(+)] (Gpd1l, D3ZAP9); Glycerol-3-phosphate acyltransferase 2, mitochondrial (Gpat2, D3ZI76); 1-acylglycerol-3-phosphate O-acyltransferase 1; Lipin 2; Diacylglycerol O-acyltransferase 1 (Dgat1, Q9ERM3)

Metabolites
Anteisopentacosanoyl-CoA; Coenzyme A; DG(a-25:0/12:0/0:0); Dihydroxyacetone phosphate; Glycerol 3-phosphate; Hydrogen Ion; Isoheptadecanoyl-CoA; LPA(a-25:0/0:0); Lauroyl-CoA; NAD; NADH; PA(a-25:0/12:0); Phosphate; TG(a-25:0/12:0/i-17:0); Water

Summary
A triglyceride (TG, triacylglycerol, TAG, or triacylglyceride) is an ester derived from glycerol and three fatty acids. Triglycerides are the main constituents of body fat in humans and other animals, as well as vegetable fat. They are also present in the blood to enable the bidirectional transference of adipose fat and blood glucose from the liver, and are a major component of human skin oils (Wikipedia). De novo biosynthesis of triglycerides is also known as the phosphatidic acid pathway, and it is mainly associated with the liver and adipose tissue. All membrane-localized enzymes are coloured dark green in the image. First, dihydroxyacetone phosphate (or glycerone phosphate) from glycolysis is used by the cytosolic enzyme glycerol-3-phosphate dehydrogenase [NAD(+)] to synthesize sn-glycerol 3-phosphate. Second, the mitochondrial outer membrane enzyme glycerol-3-phosphate acyltransferase esterifies an acyl-group to the sn-1 position of sn-glycerol 3-phosphate to form 1-acyl-sn-glycerol 3-phosphate (lysophosphatidic acid or LPA). The next three steps are localized to the endoplasmic reticulum membrane. The enzyme 1-acyl-sn-glycerol-3-phosphate acyltransferase converts LPA into phosphatidic acid (1,2-diacyl-sn-glycerol 3-phosphate) by esterifying an acyl-group to the sn-2 position of the glycerol backbone. Next, magnesium-dependent phosphatidate phosphatase catalyzes the conversion of phosphatidic acid into diacylglycerol. Last, the enzyme diacylglycerol O-acyltransferase synthesizes triacylglycerol from diacylglycerol and a fatty acyl-CoA.

Pathway: De Novo Triacylglycerol Biosynthesis TG(a-25:0/12:0/i-17:0) (SMP0106975, PW108016)